Pyrimidine metabolism in Homo sapiens (part 1 of 2)
Subsystem of ecModel_batch (SysBioChalmers/EnzymeConstrained_humanModels), a genome-scale metabolic model of Homo sapiens. It holds 287 reactions and 58 genes.

1. (arm)
   ATP + dUDP => pmet_HMR_4675  (mitochondria)
   Genes: NME1-NME2 or NME3 or NME4 or NME7 or NME6 or NME1 or NME2

2. (No1)
   1.0522e-06 prot_Q13232 [extracellular] + pmet_HMR_4675 [mitochondria] => ADP [mitochondria] + dUTP [mitochondria]
   Genes: NME3

3. (arm)
   dUTP + H2O => pmet_HMR_4643  (mitochondria)
   Genes: ITPA or DUT

4. (No1)
   4.2735e-07 prot_Q9BY32 [extracellular] + pmet_HMR_4643 [mitochondria] => dUMP [mitochondria] + H+ [mitochondria] + PPi [mitochondria]
   Genes: ITPA

5. (No2)
   pmet_HMR_4643 [mitochondria] + 3.0292e-05 prot_P33316 [extracellular] => dUMP [mitochondria] + H+ [mitochondria] + PPi [mitochondria]
   Genes: DUT

6. (arm)
   dUTP + H2O + oxidized thioredoxin => pmet_HMR_6621  (mitochondria)
   Genes: (RRM2B and TXN2 and RRM1 and RRM2) or (RRM2B and TXN and RRM1 and RRM2)

7. (No1)
   0.00095785 prot_P23921 [extracellular] + 0.00095785 prot_P31350 [extracellular] + 0.00095785 prot_Q7LG56 [extracellular] + 0.00095785 prot_Q99757 [extracellular] + pmet_HMR_6621 [mitochondria] => thioredoxin [mitochondria] + UTP [mitochondria]
   Genes: RRM2B and TXN2 and RRM1 and RRM2

8. (reversible) (arm)
   thioredoxin + UTP => pmet_HMR_6621_REV  (mitochondria)
   Genes: (RRM2B and TXN2 and RRM1 and RRM2) or (RRM2B and TXN and RRM1 and RRM2)

9. (reversible) (No1)
   0.00095785 prot_P23921 [extracellular] + 0.00095785 prot_P31350 [extracellular] + 0.00095785 prot_Q7LG56 [extracellular] + 0.00095785 prot_Q99757 [extracellular] + pmet_HMR_6621_REV [mitochondria] => dUTP [mitochondria] + H2O [mitochondria] + oxidized thioredoxin [mitochondria]
   Genes: RRM2B and TXN2 and RRM1 and RRM2

10. (reversible) (No2)
   0.00095785 prot_P23921 [extracellular] + 0.00095785 prot_P31350 [extracellular] + 0.00095785 prot_Q7LG56 [extracellular] + 0.00095785 prot_P10599 [extracellular] + pmet_HMR_6621_REV [mitochondria] => dUTP [mitochondria] + H2O [mitochondria] + oxidized thioredoxin [mitochondria]
   Genes: RRM2B and TXN and RRM1 and RRM2

11. (No2)
   0.00095785 prot_P23921 [extracellular] + 0.00095785 prot_P31350 [extracellular] + 0.00095785 prot_Q7LG56 [extracellular] + 0.00095785 prot_P10599 [extracellular] + pmet_HMR_6621 [mitochondria] => thioredoxin [mitochondria] + UTP [mitochondria]
   Genes: RRM2B and TXN and RRM1 and RRM2

12. (No2)
   1.0522e-06 prot_O00746 [extracellular] + pmet_HMR_4675 [mitochondria] => ADP [mitochondria] + dUTP [mitochondria]
   Genes: NME4

13. (No3)
   1.0522e-06 prot_Q9Y5B8 [extracellular] + pmet_HMR_4675 [mitochondria] => ADP [mitochondria] + dUTP [mitochondria]
   Genes: NME7

14. (No4)
   1.0522e-06 prot_O75414 [extracellular] + pmet_HMR_4675 [mitochondria] => ADP [mitochondria] + dUTP [mitochondria]
   Genes: NME6

15. (No5)
   1.0522e-06 prot_P15531 [extracellular] + pmet_HMR_4675 [mitochondria] => ADP [mitochondria] + dUTP [mitochondria]
   Genes: NME1

16. (No6)
   1.0522e-06 prot_P22392 [extracellular] + pmet_HMR_4675 [mitochondria] => ADP [mitochondria] + dUTP [mitochondria]
   Genes: NME2

17. (arm)
   H+ + NADPH + oxidized thioredoxin => pmet_HMR_3931  (cytosol)
   Genes: TXNRD2 or TXNRD3 or TXNRD1

18. (No1)
   pmet_HMR_3931 [cytosol] + 8.3417e-06 prot_Q9NNW7 [extracellular] => NADP+ [cytosol] + thioredoxin [cytosol]
   Genes: TXNRD2

19. (No2)
   pmet_HMR_3931 [cytosol] + 8.3417e-06 prot_Q86VQ6 [extracellular] => NADP+ [cytosol] + thioredoxin [cytosol]
   Genes: TXNRD3

20. (No3)
   pmet_HMR_3931 [cytosol] + 8.3417e-06 prot_Q16881 [extracellular] => NADP+ [cytosol] + thioredoxin [cytosol]
   Genes: TXNRD1

21. (No1)
   ADP [cytosol] + UDP [cytosol] + 1.4775e-06 prot_P30085 [extracellular] => ATP [cytosol] + UMP [cytosol]
   Genes: CMPK1

22. (arm)
   H2O + UMP => pmet_HMR_3970  (cytosol)
   Genes: NT5C2 or NT5C3A or NT5C or NT5E or NT5C3B

23. (No1)
   9.6117e-07 prot_P49902 [extracellular] + pmet_HMR_3970 [cytosol] => Pi [cytosol] + uridine [cytosol]
   Genes: NT5C2

24. (arm)
   ITP + uridine => pmet_HMR_3969  (cytosol)
   Genes: UCK1 or UCK2

25. (No1)
   8.6806e-05 prot_Q9HA47 [extracellular] + pmet_HMR_3969 [cytosol] => H+ [cytosol] + IDP [cytosol] + UMP [cytosol]
   Genes: UCK1

26. (reversible) (No1)
   ATP [cytosol] + UMP [cytosol] + 1.4775e-06 prot_P30085 [extracellular] => ADP [cytosol] + UDP [cytosol]
   Genes: CMPK1

27. (No2)
   8.6806e-05 prot_Q9BZX2 [extracellular] + pmet_HMR_3969 [cytosol] => H+ [cytosol] + IDP [cytosol] + UMP [cytosol]
   Genes: UCK2

28. (No1)
   Pi [cytosol] + uridine [cytosol] + 7.7375e-06 prot_Q16831 [extracellular] => ribose-1-phosphate [cytosol] + uracil [cytosol]
   Genes: UPP1

29. (reversible) (No1)
   ribose-1-phosphate [cytosol] + uracil [cytosol] + 6.5591e-05 prot_Q16831 [extracellular] => Pi [cytosol] + uridine [cytosol]
   Genes: UPP1

30. (arm)
   ATP + uridine => pmet_HMR_5299  (cytosol)
   Genes: UCK1 or UCK2 or UCKL1

31. (No1)
   8.6806e-05 prot_Q9HA47 [extracellular] + pmet_HMR_5299 [cytosol] => ADP [cytosol] + H+ [cytosol] + UMP [cytosol]
   Genes: UCK1

32. (No2)
   8.6806e-05 prot_Q9BZX2 [extracellular] + pmet_HMR_5299 [cytosol] => ADP [cytosol] + H+ [cytosol] + UMP [cytosol]
   Genes: UCK2

33. (No3)
   8.6806e-05 prot_Q9NWZ5 [extracellular] + pmet_HMR_5299 [cytosol] => ADP [cytosol] + H+ [cytosol] + UMP [cytosol]
   Genes: UCKL1

34. (arm)
   dUTP + uridine => pmet_HMR_5352  (cytosol)
   Genes: UCK1 or UCK2 or UCKL1

35. (No1)
   8.6806e-05 prot_Q9HA47 [extracellular] + pmet_HMR_5352 [cytosol] => dUDP [cytosol] + H+ [cytosol] + UMP [cytosol]
   Genes: UCK1

36. (reversible) (arm)
   ATP + dUDP => pmet_HMR_4673_REV  (cytosol)
   Genes: NME1-NME2 or NME3 or NME4 or NME7 or NME6 or NME1 or NME2

37. (reversible) (No1)
   1.0522e-06 prot_Q13232 [extracellular] + pmet_HMR_4673_REV [cytosol] => ADP [cytosol] + dUTP [cytosol]
   Genes: NME3

38. (arm)
   ADP + dUTP => pmet_HMR_4673  (cytosol)
   Genes: NME1-NME2 or NME3 or NME4 or NME7 or NME6 or NME1 or NME2

39. (No1)
   1.9841e-07 prot_Q13232 [extracellular] + pmet_HMR_4673 [cytosol] => ATP [cytosol] + dUDP [cytosol]
   Genes: NME3

40. (No2)
   1.9841e-07 prot_O00746 [extracellular] + pmet_HMR_4673 [cytosol] => ATP [cytosol] + dUDP [cytosol]
   Genes: NME4

41. (No3)
   1.9841e-07 prot_Q9Y5B8 [extracellular] + pmet_HMR_4673 [cytosol] => ATP [cytosol] + dUDP [cytosol]
   Genes: NME7

42. (No4)
   1.9841e-07 prot_O75414 [extracellular] + pmet_HMR_4673 [cytosol] => ATP [cytosol] + dUDP [cytosol]
   Genes: NME6

43. (No5)
   1.9841e-07 prot_P15531 [extracellular] + pmet_HMR_4673 [cytosol] => ATP [cytosol] + dUDP [cytosol]
   Genes: NME1

44. (No6)
   1.9841e-07 prot_P22392 [extracellular] + pmet_HMR_4673 [cytosol] => ATP [cytosol] + dUDP [cytosol]
   Genes: NME2

45. (arm)
   cytidine + dUTP => pmet_HMR_4676  (cytosol)
   Genes: UCK1 or UCK2 or UCKL1

46. (No1)
   8.6806e-05 prot_Q9HA47 [extracellular] + pmet_HMR_4676 [cytosol] => CMP [cytosol] + dUDP [cytosol] + H+ [cytosol]
   Genes: UCK1

47. (No2)
   8.6806e-05 prot_Q9BZX2 [extracellular] + pmet_HMR_4676 [cytosol] => CMP [cytosol] + dUDP [cytosol] + H+ [cytosol]
   Genes: UCK2

48. (No3)
   8.6806e-05 prot_Q9NWZ5 [extracellular] + pmet_HMR_4676 [cytosol] => CMP [cytosol] + dUDP [cytosol] + H+ [cytosol]
   Genes: UCKL1

49. (reversible) (No2)
   1.0522e-06 prot_O00746 [extracellular] + pmet_HMR_4673_REV [cytosol] => ADP [cytosol] + dUTP [cytosol]
   Genes: NME4

50. (reversible) (No3)
   1.0522e-06 prot_Q9Y5B8 [extracellular] + pmet_HMR_4673_REV [cytosol] => ADP [cytosol] + dUTP [cytosol]
   Genes: NME7

51. (reversible) (No4)
   1.0522e-06 prot_O75414 [extracellular] + pmet_HMR_4673_REV [cytosol] => ADP [cytosol] + dUTP [cytosol]
   Genes: NME6

52. (reversible) (No5)
   1.0522e-06 prot_P15531 [extracellular] + pmet_HMR_4673_REV [cytosol] => ADP [cytosol] + dUTP [cytosol]
   Genes: NME1

53. (reversible) (No6)
   1.0522e-06 prot_P22392 [extracellular] + pmet_HMR_4673_REV [cytosol] => ADP [cytosol] + dUTP [cytosol]
   Genes: NME2

54. (No2)
   8.6806e-05 prot_Q9BZX2 [extracellular] + pmet_HMR_5352 [cytosol] => dUDP [cytosol] + H+ [cytosol] + UMP [cytosol]
   Genes: UCK2

55. (No3)
   8.6806e-05 prot_Q9NWZ5 [extracellular] + pmet_HMR_5352 [cytosol] => dUDP [cytosol] + H+ [cytosol] + UMP [cytosol]
   Genes: UCKL1

56. HMR_4343, EC 2.4.2.9
   PRPP + uracil => PPi + UMP  (cytosol)
   Genes: UPRT

57. (reversible) (No1)
   H+ [cytosol] + NADPH [cytosol] + uracil [cytosol] + 0.00017361 prot_Q12882 [extracellular] => 5,6-Dihydrouracil [cytosol] + NADP+ [cytosol]
   Genes: DPYD

58. HMR_4346, EC 3.5.2.2
   5,6-Dihydrouracil + H2O => 3-ureidopropionate + H+  (cytosol)
   Genes: DPYSL2 or DPYSL3

59. (No1)
   5,6-Dihydrouracil [cytosol] + NADP+ [cytosol] + 0.00069444 prot_Q12882 [extracellular] => H+ [cytosol] + NADPH [cytosol] + uracil [cytosol]
   Genes: DPYD

60. (No2)
   9.6117e-07 prot_Q9H0P0 [extracellular] + pmet_HMR_3970 [cytosol] => Pi [cytosol] + uridine [cytosol]
   Genes: NT5C3A

61. (No3)
   2.8607e-07 prot_Q8TCD5 [extracellular] + pmet_HMR_3970 [cytosol] => Pi [cytosol] + uridine [cytosol]
   Genes: NT5C

62. (No4)
   9.6117e-07 prot_P21589 [extracellular] + pmet_HMR_3970 [cytosol] => Pi [cytosol] + uridine [cytosol]
   Genes: NT5E

63. (No5)
   9.6117e-07 prot_Q969T7 [extracellular] + pmet_HMR_3970 [cytosol] => Pi [cytosol] + uridine [cytosol]
   Genes: NT5C3B

64. (No1)
   2 ATP [cytosol] + glutamine [cytosol] + H2O [cytosol] + HCO3- [cytosol] + 2.2222e-07 prot_P27708 [extracellular] => 2 ADP [cytosol] + carbamoyl-phosphate [cytosol] + glutamate [cytosol] + 2 H+ [cytosol] + Pi [cytosol]
   Genes: CAD

65. (reversible) (No1)
   aspartate [cytosol] + carbamoyl-phosphate [cytosol] + 1.0443e-07 prot_P27708 [extracellular] => H+ [cytosol] + N-carbamoyl-L-aspartate [cytosol] + Pi [cytosol]
   Genes: CAD

66. (No1)
   H+ [cytosol] + N-carbamoyl-L-aspartate [cytosol] + Pi [cytosol] + 0.00011201 prot_P27708 [extracellular] => aspartate [cytosol] + carbamoyl-phosphate [cytosol]
   Genes: CAD

67. (reversible) (No1)
   H+ [cytosol] + N-carbamoyl-L-aspartate [cytosol] + 0.00011201 prot_P27708 [extracellular] => (S)-dihydroorotate [cytosol] + H2O [cytosol]
   Genes: CAD

68. (No1)
   (S)-dihydroorotate [cytosol] + H2O [cytosol] + 0.00014854 prot_P27708 [extracellular] => H+ [cytosol] + N-carbamoyl-L-aspartate [cytosol]
   Genes: CAD

69. (No1)
   (S)-dihydroorotate [cytosol] + ubiquinone [mitochondria] + 3.23e-06 prot_Q02127 [extracellular] => orotate [cytosol] + ubiquinol [mitochondria]
   Genes: DHODH

70. (reversible) (No1)
   orotate [cytosol] + PRPP [cytosol] + 2.572e-05 prot_P11172 [extracellular] => orotidine-5-phosphate [cytosol] + PPi [cytosol]
   Genes: UMPS

71. (No1)
   H+ [cytosol] + orotidine-5-phosphate [cytosol] + 3.4294e-05 prot_P11172 [extracellular] => CO2 [cytosol] + UMP [cytosol]
   Genes: UMPS

72. (No1)
   orotidine-5-phosphate [cytosol] + PPi [cytosol] + 3.4294e-05 prot_P11172 [extracellular] => orotate [cytosol] + PRPP [cytosol]
   Genes: UMPS

73. (reversible) (No1)
   orotate [cytosol] + ubiquinol [mitochondria] + 3.7037e-06 prot_Q02127 [extracellular] => (S)-dihydroorotate [cytosol] + ubiquinone [mitochondria]
   Genes: DHODH

74. (arm)
   H2O + UDP => pmet_HMR_4059  (endoplasmic reticulum)
   Genes: ENTPD3 or CANT1 or ENTPD5 or ENTPD4 or ENTPD6

75. (No1)
   3.4336e-06 prot_O75355 [extracellular] + pmet_HMR_4059 [endoplasmic reticulum] => H+ [endoplasmic reticulum] + Pi [endoplasmic reticulum] + UMP [endoplasmic reticulum]
   Genes: ENTPD3

76. (No2)
   1.1671e-06 prot_Q8WVQ1 [extracellular] + pmet_HMR_4059 [endoplasmic reticulum] => H+ [endoplasmic reticulum] + Pi [endoplasmic reticulum] + UMP [endoplasmic reticulum]
   Genes: CANT1

77. (No3)
   7.2527e-08 prot_O75356 [extracellular] + pmet_HMR_4059 [endoplasmic reticulum] => H+ [endoplasmic reticulum] + Pi [endoplasmic reticulum] + UMP [endoplasmic reticulum]
   Genes: ENTPD5

78. (No4)
   1.1671e-06 prot_Q9Y227 [extracellular] + pmet_HMR_4059 [endoplasmic reticulum] => H+ [endoplasmic reticulum] + Pi [endoplasmic reticulum] + UMP [endoplasmic reticulum]
   Genes: ENTPD4

79. (No5)
   1.1671e-06 prot_O75354 [extracellular] + pmet_HMR_4059 [endoplasmic reticulum] => H+ [endoplasmic reticulum] + Pi [endoplasmic reticulum] + UMP [endoplasmic reticulum]
   Genes: ENTPD6

80. (arm)
   H2O + UDP => pmet_HMR_4060  (extracellular)
   Genes: ENTPD3 or CANT1 or ENTPD5 or ENTPD4 or ENTPD6

81. (No1)
   3.4336e-06 prot_O75355 + pmet_HMR_4060 => H+ + Pi + UMP  (extracellular)
   Genes: ENTPD3

82. (No2)
   1.1671e-06 prot_Q8WVQ1 + pmet_HMR_4060 => H+ + Pi + UMP  (extracellular)
   Genes: CANT1

83. (No3)
   7.2527e-08 prot_O75356 + pmet_HMR_4060 => H+ + Pi + UMP  (extracellular)
   Genes: ENTPD5

84. (No4)
   1.1671e-06 prot_Q9Y227 + pmet_HMR_4060 => H+ + Pi + UMP  (extracellular)
   Genes: ENTPD4

85. (No5)
   1.1671e-06 prot_O75354 + pmet_HMR_4060 => H+ + Pi + UMP  (extracellular)
   Genes: ENTPD6

86. (arm)
   H2O + UDP-glucose => pmet_HMR_4127  (cytosol)
   Genes: NUDT14 or ENPP1

87. (No1)
   pmet_HMR_4127 [cytosol] + 2.8637e-06 prot_O95848 [extracellular] => glucose-1-phosphate [cytosol] + 2 H+ [cytosol] + UMP [cytosol]
   Genes: NUDT14

88. (No2)
   pmet_HMR_4127 [cytosol] + 9.8503e-07 prot_P22413 [extracellular] => glucose-1-phosphate [cytosol] + 2 H+ [cytosol] + UMP [cytosol]
   Genes: ENPP1

89. (arm)
   CMP + H2O => pmet_HMR_4177  (cytosol)
   Genes: NT5C2 or NT5C3A or NT5C or NT5E or NT5C3B or RBAK

90. (No1)
   9.6117e-07 prot_P49902 [extracellular] + pmet_HMR_4177 [cytosol] => cytidine [cytosol] + Pi [cytosol]
   Genes: NT5C2

91. (arm)
   cytidine + GTP => pmet_HMR_4182  (cytosol)
   Genes: FAM20B or FN3KRP or NOL9 or FN3K or FGGY

92. (No1)
   pmet_HMR_4182 [cytosol] + 8.6806e-05 prot_O75063 [extracellular] => CMP [cytosol] + GDP [cytosol] + H+ [cytosol]
   Genes: FAM20B

93. (No2)
   pmet_HMR_4182 [cytosol] + 8.6806e-05 prot_Q9HA64 [extracellular] => CMP [cytosol] + GDP [cytosol] + H+ [cytosol]
   Genes: FN3KRP

94. (No3)
   pmet_HMR_4182 [cytosol] + 8.6806e-05 prot_Q5SY16 [extracellular] => CMP [cytosol] + GDP [cytosol] + H+ [cytosol]
   Genes: NOL9

95. (No4)
   pmet_HMR_4182 [cytosol] + 8.6806e-05 prot_Q9H479 [extracellular] => CMP [cytosol] + GDP [cytosol] + H+ [cytosol]
   Genes: FN3K

96. (No5)
   pmet_HMR_4182 [cytosol] + 8.6806e-05 prot_Q96C11 [extracellular] => CMP [cytosol] + GDP [cytosol] + H+ [cytosol]
   Genes: FGGY

97. (No1)
   cytidine [cytosol] + H2O [cytosol] + 5.787e-05 prot_P32320 [extracellular] => NH3 [cytosol] + uridine [cytosol]
   Genes: CDA

98. (No2)
   9.6117e-07 prot_Q9H0P0 [extracellular] + pmet_HMR_4177 [cytosol] => cytidine [cytosol] + Pi [cytosol]
   Genes: NT5C3A

99. (No3)
   2.8607e-07 prot_Q8TCD5 [extracellular] + pmet_HMR_4177 [cytosol] => cytidine [cytosol] + Pi [cytosol]
   Genes: NT5C

100. (No4)
   9.6117e-07 prot_P21589 [extracellular] + pmet_HMR_4177 [cytosol] => cytidine [cytosol] + Pi [cytosol]
   Genes: NT5E

101. (No5)
   9.6117e-07 prot_Q969T7 [extracellular] + pmet_HMR_4177 [cytosol] => cytidine [cytosol] + Pi [cytosol]
   Genes: NT5C3B

102. (No6)
   2.8607e-07 prot_Q9NYW8 [extracellular] + pmet_HMR_4177 [cytosol] => cytidine [cytosol] + Pi [cytosol]
   Genes: RBAK

103. (arm)
   CMP + H2O => pmet_HMR_4179  (extracellular)
   Genes: NT5C2 or NT5C3A or NT5C or NT5E or NT5C3B or RBAK

104. (No1)
   9.6117e-07 prot_P49902 + pmet_HMR_4179 => cytidine + Pi  (extracellular)
   Genes: NT5C2

105. (No2)
   9.6117e-07 prot_Q9H0P0 + pmet_HMR_4179 => cytidine + Pi  (extracellular)
   Genes: NT5C3A

106. (No3)
   2.8607e-07 prot_Q8TCD5 + pmet_HMR_4179 => cytidine + Pi  (extracellular)
   Genes: NT5C

107. (No4)
   9.6117e-07 prot_P21589 + pmet_HMR_4179 => cytidine + Pi  (extracellular)
   Genes: NT5E

108. (No5)
   9.6117e-07 prot_Q969T7 + pmet_HMR_4179 => cytidine + Pi  (extracellular)
   Genes: NT5C3B

109. (No6)
   2.8607e-07 prot_Q9NYW8 + pmet_HMR_4179 => cytidine + Pi  (extracellular)
   Genes: RBAK

110. (No1)
   CTP + H2O + 2.0949e-07 prot_O75355 => CDP + H+ + Pi  (extracellular)
   Genes: ENTPD3

111. (No1)
   CDP + H2O + 2.0949e-07 prot_O75355 => CMP + H+ + Pi  (extracellular)
   Genes: ENTPD3

112. (No1)
   H2O + UTP + 2.924e-06 prot_Q9BY32 => H+ + PPi + UMP  (extracellular)
   Genes: ITPA

113. (No1)
   H+ [mitochondria] + NADH [mitochondria] + thymine [mitochondria] + 0.00024958 prot_Q12882 [extracellular] => dihydrothymine [mitochondria] + NAD+ [mitochondria]
   Genes: DPYD

114. (arm)
   thioredoxin + UTP => pmet_HMR_6622  (nucleus)
   Genes: (RRM2B and TXN2 and RRM1 and RRM2) or (RRM2B and TXN and RRM1 and RRM2)

115. (No1)
   0.00095785 prot_P23921 [extracellular] + 0.00095785 prot_P31350 [extracellular] + 0.00095785 prot_Q7LG56 [extracellular] + 0.00095785 prot_Q99757 [extracellular] + pmet_HMR_6622 [nucleus] => dUTP [nucleus] + H2O [nucleus] + oxidized thioredoxin [nucleus]
   Genes: RRM2B and TXN2 and RRM1 and RRM2

116. (No2)
   0.00095785 prot_P23921 [extracellular] + 0.00095785 prot_P31350 [extracellular] + 0.00095785 prot_Q7LG56 [extracellular] + 0.00095785 prot_P10599 [extracellular] + pmet_HMR_6622 [nucleus] => dUTP [nucleus] + H2O [nucleus] + oxidized thioredoxin [nucleus]
   Genes: RRM2B and TXN and RRM1 and RRM2

117. (No1)
   deoxyuridine [mitochondria] + dGTP [mitochondria] + 5.2411e-05 prot_O00142 [extracellular] => dGDP [mitochondria] + dUMP [mitochondria] + H+ [mitochondria]
   Genes: TK2

118. (reversible) (arm)
   ATP + UDP => pmet_HMR_4006_REV  (cytosol)
   Genes: NME1-NME2 or NME3 or NME4 or NME7 or NME6 or NME1 or NME2

119. (reversible) (No1)
   1.0522e-06 prot_Q13232 [extracellular] + pmet_HMR_4006_REV [cytosol] => ADP [cytosol] + UTP [cytosol]
   Genes: NME3

120. (arm)
   ADP + UTP => pmet_HMR_4006  (cytosol)
   Genes: NME1-NME2 or NME3 or NME4 or NME7 or NME6 or NME1 or NME2

121. (No1)
   1.9841e-07 prot_Q13232 [extracellular] + pmet_HMR_4006 [cytosol] => ATP [cytosol] + UDP [cytosol]
   Genes: NME3

122. (No2)
   1.9841e-07 prot_O00746 [extracellular] + pmet_HMR_4006 [cytosol] => ATP [cytosol] + UDP [cytosol]
   Genes: NME4

123. (No3)
   1.9841e-07 prot_Q9Y5B8 [extracellular] + pmet_HMR_4006 [cytosol] => ATP [cytosol] + UDP [cytosol]
   Genes: NME7

124. (No4)
   1.9841e-07 prot_O75414 [extracellular] + pmet_HMR_4006 [cytosol] => ATP [cytosol] + UDP [cytosol]
   Genes: NME6

125. (No5)
   1.9841e-07 prot_P15531 [extracellular] + pmet_HMR_4006 [cytosol] => ATP [cytosol] + UDP [cytosol]
   Genes: NME1

126. (No6)
   1.9841e-07 prot_P22392 [extracellular] + pmet_HMR_4006 [cytosol] => ATP [cytosol] + UDP [cytosol]
   Genes: NME2

127. (arm)
   ATP + NH3 + UTP => pmet_HMR_4032  (cytosol)
   Genes: CTPS2 or CTPS1

128. (No1)
   pmet_HMR_4032 [cytosol] + 1.9841e-05 prot_Q9NRF8 [extracellular] => ADP [cytosol] + CTP [cytosol] + H+ [cytosol] + Pi [cytosol]
   Genes: CTPS2

129. (arm)
   ADP + CTP => pmet_HMR_4028  (cytosol)
   Genes: NME1-NME2 or NME3 or NME4 or NME7 or NME6 or NME1 or NME2

130. (No1)
   1.213e-06 prot_Q13232 [extracellular] + pmet_HMR_4028 [cytosol] => ATP [cytosol] + CDP [cytosol]
   Genes: NME3

131. (reversible) (arm)
   ATP + CDP => pmet_HMR_4028_REV  (cytosol)
   Genes: NME1-NME2 or NME3 or NME4 or NME7 or NME6 or NME1 or NME2

132. (reversible) (No1)
   1.0522e-06 prot_Q13232 [extracellular] + pmet_HMR_4028_REV [cytosol] => ADP [cytosol] + CTP [cytosol]
   Genes: NME3

133. (reversible) (No2)
   1.0522e-06 prot_O00746 [extracellular] + pmet_HMR_4028_REV [cytosol] => ADP [cytosol] + CTP [cytosol]
   Genes: NME4

134. (reversible) (No3)
   1.0522e-06 prot_Q9Y5B8 [extracellular] + pmet_HMR_4028_REV [cytosol] => ADP [cytosol] + CTP [cytosol]
   Genes: NME7

135. (reversible) (No4)
   1.0522e-06 prot_O75414 [extracellular] + pmet_HMR_4028_REV [cytosol] => ADP [cytosol] + CTP [cytosol]
   Genes: NME6

136. (reversible) (No5)
   1.0522e-06 prot_P15531 [extracellular] + pmet_HMR_4028_REV [cytosol] => ADP [cytosol] + CTP [cytosol]
   Genes: NME1

137. (reversible) (No6)
   1.0522e-06 prot_P22392 [extracellular] + pmet_HMR_4028_REV [cytosol] => ADP [cytosol] + CTP [cytosol]
   Genes: NME2

138. (No2)
   1.213e-06 prot_O00746 [extracellular] + pmet_HMR_4028 [cytosol] => ATP [cytosol] + CDP [cytosol]
   Genes: NME4

139. (No3)
   1.213e-06 prot_Q9Y5B8 [extracellular] + pmet_HMR_4028 [cytosol] => ATP [cytosol] + CDP [cytosol]
   Genes: NME7

140. (No4)
   1.213e-06 prot_O75414 [extracellular] + pmet_HMR_4028 [cytosol] => ATP [cytosol] + CDP [cytosol]
   Genes: NME6

141. (No5)
   1.213e-06 prot_P15531 [extracellular] + pmet_HMR_4028 [cytosol] => ATP [cytosol] + CDP [cytosol]
   Genes: NME1

142. (No6)
   1.213e-06 prot_P22392 [extracellular] + pmet_HMR_4028 [cytosol] => ATP [cytosol] + CDP [cytosol]
   Genes: NME2

143. (No2)
   pmet_HMR_4032 [cytosol] + 1.9841e-05 prot_P17812 [extracellular] => ADP [cytosol] + CTP [cytosol] + H+ [cytosol] + Pi [cytosol]
   Genes: CTPS1